Fructose Metabolism (SMP0438543)

Organism: Citrobacter freundii ATCC 8090 = MTCC 1658
Category: Metabolite Pathway / Metabolic
Propagated by homology from SMP0000930

Description
Fructose metabolism begins with the transport of Beta-D-fructofuranose through a fructose PTS permease, resulting in a Beta-D-fructofuranose 1-phosphate. This compound is phosphorylated by an ATP driven 1-phosphofructokinase resulting in a fructose 1,6-biphosphate. This compound can either react with a fructose bisphosphate aldolase class 1 resulting in D-glyceraldehyde 3-phosphate and a dihydroxyacetone phosphate or through a fructose biphosphate aldolase class 2 resulting in a D-glyceraldehyde 3-phosphate. This compound can then either react in a reversible triosephosphate isomerase resulting in a dihydroxyacetone phosphate or react with a phosphate through a NAD dependent Glyceraldehyde 3-phosphate dehydrogenase resulting in a glyceric acid 1,3-biphosphate. This compound is desphosphorylated by a phosphoglycerate kinase resulting in a 3-phosphoglyceric acid.This compound in turn can either react with a 2,3-bisphosphoglycerate-independent phosphoglycerate mutase or a 2,3-bisphosphoglycerate-independent phosphoglycerate mutase resulting in a 2-phospho-D-glyceric acid. This compound interacts with an enolase resulting in a phosphoenolpyruvic acid and water. Phosphoenolpyruvic acid can react either through a AMP driven phosphoenoylpyruvate synthase or a ADP driven pyruvate kinase protein complex resulting in a pyruvic acid. Pyruvic acid reacts with CoA through a NAD driven pyruvate dehydrogenase complex resulting in a carbon dioxide and a Acetyl-CoA which gets incorporated into the TCA cycle pathway.